ethylene biosynthesis II (microbes) in Enterobacter hormaechei
Subsystem of Enterobacter-Hormaechei (paromita98/RECONSTRUCTION-OF-GENOME-SCALE-METABOLIC-MODEL), a genome-scale metabolic model of Enterobacter hormaechei. It holds 7 reactions and 8 genes.

reaction | equation | compartment | EC | gene rule | PMID
rxn00183_c0: L-Glutamate 5-semialdehyde:NAD+ oxidoreductase | H2O + NAD + L-Glutamate5-semialdehyde => 2 H+ + NADH + L-Glutamate | cytosol | 1.2.1.88, 1.5.1.12 | NZ_CP035385_1_1187028_1185559 or NZ_CP035385_1_1645207_1641275 or NZ_CP035385_1_2208877_2210373 or NZ_CP035385_1_2261572_2263008 or NZ_CP035385_1_3870238_3868739 or NZ_CP035385_1_4301117_4299681 or NZ_CP035385_1_4646031_4644496 or NZ_CP035385_1_590635_589244 | -
rxn02374_c0: L-glutamate 5-semialdehyde dehydratase (spontaneous) | L-Glutamate5-semialdehyde => H2O + H+ + 1-Pyrroline-5-carboxylate | cytosol | - | - | -
rxn00503_c0: (S)-1-pyrroline-5-carboxylate:NAD+ oxidoreductase | 2 H2O + NAD + 1-Pyrroline-5-carboxylate => H+ + NADH + L-Glutamate | cytosol | 1.2.1.88, 1.5.1.12 | NZ_CP035385_1_1187028_1185559 or NZ_CP035385_1_1645207_1641275 or NZ_CP035385_1_2208877_2210373 or NZ_CP035385_1_2261572_2263008 or NZ_CP035385_1_3870238_3868739 or NZ_CP035385_1_4301117_4299681 or NZ_CP035385_1_4646031_4644496 or NZ_CP035385_1_590635_589244 | -
rxn00504_c0: (S)-1-pyrroline-5-carboxylate:NADP+ oxidoreductase | 2 H2O + NADP + 1-Pyrroline-5-carboxylate => H+ + L-Glutamate + NADPH | cytosol | 1.2.1.88, 1.5.1.12 | NZ_CP035385_1_1187028_1185559 or NZ_CP035385_1_1645207_1641275 or NZ_CP035385_1_2208877_2210373 or NZ_CP035385_1_2261572_2263008 or NZ_CP035385_1_3870238_3868739 or NZ_CP035385_1_4301117_4299681 or NZ_CP035385_1_4646031_4644496 or NZ_CP035385_1_590635_589244 | -
rxn03071_c0: L-1-Pyrroline-3-hydroxy-5-carboxylate:NAD+ oxidoreductase | 2 H2O + NAD + 3-Hydroxy-L-1-pyrroline-5-carboxylate <=> H+ + NADH + 4-Hydroxy-L-glutamate | cytosol | 1.2.1.88, 1.5.1.12 | NZ_CP035385_1_1187028_1185559 or NZ_CP035385_1_1645207_1641275 or NZ_CP035385_1_2208877_2210373 or NZ_CP035385_1_2261572_2263008 or NZ_CP035385_1_3870238_3868739 or NZ_CP035385_1_4301117_4299681 or NZ_CP035385_1_4646031_4644496 or NZ_CP035385_1_590635_589244 | -
rxn03072_c0: L-1-Pyrroline-3-hydroxy-5-carboxylate:NADP+ oxidoreductase | 2 H2O + NADP + 3-Hydroxy-L-1-pyrroline-5-carboxylate <=> H+ + NADPH + 4-Hydroxy-L-glutamate | cytosol | 1.2.1.88, 1.5.1.12 | NZ_CP035385_1_1187028_1185559 or NZ_CP035385_1_1645207_1641275 or NZ_CP035385_1_2208877_2210373 or NZ_CP035385_1_2261572_2263008 or NZ_CP035385_1_3870238_3868739 or NZ_CP035385_1_4301117_4299681 or NZ_CP035385_1_4646031_4644496 or NZ_CP035385_1_590635_589244 | -
rxn03424_c0: L-erythro-4-Hydroxyglutamate:NAD+ oxidoreductase | 2 H+ + NADH + 4-Hydroxy-L-glutamate <=> H2O + NAD + L-4-Hydroxyglutamatesemialdehyde | cytosol | 1.5.5.2 | NZ_CP035385_1_1187028_1185559 or NZ_CP035385_1_1645207_1641275 or NZ_CP035385_1_2208877_2210373 or NZ_CP035385_1_2261572_2263008 or NZ_CP035385_1_3870238_3868739 or NZ_CP035385_1_4301117_4299681 or NZ_CP035385_1_4646031_4644496 or NZ_CP035385_1_590635_589244 | -